blankName (saracardoso/Metabolic_Models): Amino sugar and nucleotide sugar metabolism
Organism: Homo sapiens
32 reactions and 31 genes.

- 2 chitin-component + H2O → chitobiose in the extracellular. MAR03986, encoded by CHIT1 or CHIA. PMID 17267599. Closed in the default model.
- chitobiose + H2O → 2 N-acetylglucosamine in the lysosome. MAR03988 (EC 3.2.1.52), encoded by HEXB or HEXD or HEXA. PMID 10481922, 2423070, 6219664, 758959.
- H+ + UDP-glucuronate → CO2 + UDP-xylose in the endoplasmic reticulum. MAR04124 (EC 4.1.1.35), encoded by UXS1. PMID 11877387.
- ATP + glucosamine → ADP + glucosamine-6-phosphate + H+ in the cytosol. MAR04494 (EC 2.7.1.1), encoded by GCK or HKDC1 or HK1 or HK2 or HK3. PMID 16906315, 7061426, 7150652, 8717435. Closed in the default model.
- glucosamine-6-phosphate + H2O → fructose-6-phosphate + H+ + NH3 in the cytosol. MAR04299 (EC 3.5.99.6), encoded by GNPDA1 or GNPDA2. PMID 10481053, 12965206, 14484386, 7577655.
- fructose-6-phosphate + glutamine → glucosamine-6-phosphate + glutamate in the cytosol. MAR04300 (EC 2.6.1.16), encoded by GFPT2 or GFPT1. PMID 10806197, 1247594.
- acetyl-CoA + glucosamine-6-phosphate → CoA + H+ + N-acetylglucosamine-6-phosphate in the cytosol. MAR04628 (EC 2.3.1.4), encoded by GNPNAT1. PMID 10777580, 13428743, 2390284.
- H2O + N-acetylglucosamine-6-phosphate → acetate + glucosamine-6-phosphate in the cytosol. MAR04629 (EC 3.5.1.25), encoded by AMDHD2 or CEMP1.
- N-acetylglucosamine-6-phosphate → N-acetylglucosamine-1-phosphate in the cytosol. MAR04631 (EC 5.4.2.3), encoded by PGM3. PMID 11004509, 1149741.
- H+ + N-acetylglucosamine-1-phosphate + UTP → PPi + UDP-N-acetylglucosamine in the cytosol. MAR04158 (EC 2.7.7.23), encoded by UAP1 or UAP1L1. PMID 6303311.
- UDP-N-acetyl-D-galactosamine ⇌ UDP-N-acetylglucosamine in the cytosol. MAR04159 (EC 5.1.3.7), encoded by GALE. PMID 11841944, 2820646, 656081.
- H2O + UDP-N-acetylglucosamine → H+ + N-acetyl-D-mannosamine + UDP in the cytosol. MAR04526 (EC 5.1.3.14), encoded by GNE. PMID 10431835, 15748884, 3740419, 4337336, 5063602, 5417402, 9305887, 9305888.
- N-acetyl-D-mannosamine ⇌ N-acetylglucosamine in the cytosol. MAR04527 (EC 5.1.3.8), encoded by RENBP. PMID 10502668, 11098137, 3977862, 3995085, 6303311, 9990133.
- ATP + N-acetylglucosamine → ADP + H+ + N-acetylglucosamine-6-phosphate in the cytosol. MAR04524 (EC 2.7.1.59), encoded by NAGK. PMID 10824116, 9523722.
- ATP + N-acetyl-D-mannosamine → ADP + H+ + N-acetylmannosamine-6-phosphate in the cytosol. MAR04528 (EC 2.7.1.60), encoded by GNE. PMID 10431835, 6303311.
- H2O + N-acetylmannosamine-6-phosphate + PEP → N-acetylneuraminate-9-phosphate + Pi in the cytosol. MAR04529 (EC 2.5.1.56, 2.5.1.57), encoded by NANS. PMID 10749855, 11886839, 3977862, 6093772.
- H2O + N-acetylneuraminate-9-phosphate → N-acetylneuraminate + Pi in the cytosol. MAR04530 (EC 3.1.3.29), encoded by NANP. PMID 16237198, 6093772, 6651781.
- H+ + N-acetylneuraminate + NADH + O2 → H2O + NAD+ + neungc in the cytosol. MAR04531 (EC 1.14.18.2), no gene assigned. PMID 11522391, 12192086.
- CMP-neuNGc + PPi ⇌ CTP + neungc in the cytosol. MAR04532 (EC 2.7.7.43), encoded by CMAS. PMID 1577759, 422125, 4288894, 4803836, 9689047.
- CTP + N-acetylneuraminate → CMP-N-acetylneuraminate + PPi in the cytosol. MAR08377 (EC 2.7.7.43), encoded by CMAS.
- N-acetyl-D-mannosamine + pyruvate ⇌ N-acetylneuraminate in the cytosol. MAR08373, encoded by NPL.
- H2O + UDP-N-acetylglucosamine → H+ + N-acetyl-D-mannosamine + UDP in the endoplasmic reticulum. MAR04525 (EC 5.1.3.14), encoded by GNE. PMID 10431835, 15748884, 3740419, 4337336, 5063602, 5417402, 9305887, 9305888.
- CMP-neuNGc + H2O + NAD+ → CMP-N-acetylneuraminate + H+ + NADH + O2 in the cytosol. MAR04533 (EC 1.14.18.2), no gene assigned. PMID 11211935, 2249689, 8112313. Closed in the default model.
- CMP-neuNGc + H2O + NADP+ → CMP-N-acetylneuraminate + H+ + NADPH + O2 in the cytosol. MAR04534 (EC 1.14.18.2), no gene assigned. PMID 10052592, 1964451, 2249689.
- CMP-N-acetylneuraminate + PPi ⇌ CTP + N-acetylneuraminate in the nucleus. MAR04536 (EC 2.7.7.43), encoded by CMAS. PMID 6084482, 9689047.
- ATP + N-acetylgalactosamine → ADP + H+ + N-acetylgalactosamine-1-phosphate in the cytosol. MAR08366, no gene assigned. Closed in the default model.
- H+ + N-acetylgalactosamine-1-phosphate + UTP → PPi + UDP-N-acetyl-D-galactosamine in the cytosol. MAR08368, no gene assigned. Closed in the default model.
- ITP + N-acetylgalactosamine → H+ + IDP + N-acetylgalactosamine-1-phosphate in the cytosol. MAR08367, no gene assigned. Closed in the default model.
- H2O + mannose-6-phosphate + PEP → 3-deoxy-D-glycero-D-galacto-2-nonulosonic acid-9-phosphate + Pi in the cytosol. MAR08371, encoded by NANS.
- 3-deoxy-D-glycero-D-galacto-2-nonulosonic acid-9-phosphate + H2O → 3-deoxy-D-glycero-D-galacto-2-nonulosonic acid + Pi in the cytosol. MAR08372, no gene assigned.
- chitin-component + H2O → N-acetylglucosamine in the cytosol. MAR08375 (EC 3.2.1.14), encoded by MANSC1 or CHI3L1 or CHIT1 or CHIA. Closed in the default model.
- chitin-component + H2O → N-acetylglucosamine in the extracellular. MAR08376 (EC 3.2.1.14), encoded by CHIA. Closed in the default model.